CoA synthesis in Escherichia coli 97 0264
Subsystem of AGORA2 Escherichia coli 97 0264, a genome-scale metabolic model of Escherichia coli 97 0264, version 2.01. It holds 13 reactions and 11 genes.

- ATP + pantetheine <-> ADP + proton + Pantetheine 4-phosphate in the cytosol. ATP:Pantothenate 4-Phosphotransferase (EC 2.7.1.33), encoded by 869676.4.4939_7.peg.
- ATP + proton + Pantetheine 4-phosphate -> Dephospho-CoA + Diphosphate in the cytosol. Phosphopantetheine Adenylyltransferase (Ec 2.7.7.3), encoded by 869676.4.2132_15.peg.
- ATP + Dephospho-CoA -> ADP + Coenzyme A + proton in the cytosol. Dephospho Coenzyme A Kinase (EC 2.7.1.24), encoded by 869676.4.4249_12.peg.
- 2-Dehydropantoate <-> 3-methyl-2-oxobutanoate + formaldehyde in the cytosol. 2 dehydropantoate formaldehyde lyase 3 methyl 2 oxobutanoate forming, encoded by EC970264_RS13835.
- 3-methyl-2-oxobutanoate + Water + 5,10-Methylenetetrahydrofolate -> 2-Dehydropantoate + 5,6,7,8-Tetrahydrofolate in the cytosol. 3-methyl-2-oxobutanoate hydroxymethyltransferase (EC 2.1.2.11), encoded by 869676.4.4216.peg.
- 2-Dehydropantoate + proton + Nicotinamide adenine dinucleotide phosphate - reduced -> Nicotinamide adenine dinucleotide phosphate + (R)-Pantoate in the cytosol. 2-dehydropantoate 2-reductase (EC 1.1.1.169), encoded by 869676.4.3925.peg.
- beta-alanine + ATP + (R)-Pantoate -> AMP + proton + (R)-Pantothenate + Diphosphate in the cytosol. pantothenate synthase (EC 6.3.2.1), encoded by 869676.4.4217.peg.
- ATP + (R)-Pantothenate -> D-4-Phosphopantothenate + ADP + proton in the cytosol. Pantothenate Kinase (EC 2.7.1.33), encoded by 869676.4.4939_7.peg.
- D-4-Phosphopantothenate + ATP + L-cysteine -> N-((R)-4-Phosphopantothenoyl)-L-cysteine + AMP + proton + Diphosphate in the cytosol. Phosphopantothenate-Cysteine Ligase (EC 6.3.2.-, 6.3.2.5), encoded by EC970264_RS15920.
- N-((R)-4-Phosphopantothenoyl)-L-cysteine + proton -> Carbon dioxide + Pantetheine 4-phosphate in the cytosol. Phosphopantothenoylcysteine Decarboxylase (EC 4.1.1.36), encoded by 869676.4.2137.peg.
- D-4-Phosphopantothenate + CTP + L-cysteine -> N-((R)-4-Phosphopantothenoyl)-L-cysteine + CMP + proton + Diphosphate in the cytosol. (R)-4-Phosphopantothenate:L-Cysteine Ligase Ec:6.3.2.5, encoded by 869676.4.2137.peg.
- apoprotein + Coenzyme A -> acyl carrier protein + proton + adenosine 3,5-bismonophosphate(4-) in the cytosol. acyl-carrier protein synthase (EC 2.7.8.7), encoded by EC970264_RS00460.
- acyl carrier protein + Water -> apoprotein + proton + Pantetheine 4-phosphate in the cytosol. [acyl-carrier-protein] phosphodiesterase (EC 3.1.4.14), encoded by EC970264_RS22705.

Genes: EC970264_RS13835, EC970264_RS00460, EC970264_RS22705, 869676.4.4249_12.peg, 869676.4.3925.peg, 869676.4.4216.peg, 869676.4.4217.peg, 869676.4.4939_7.peg, 869676.4.2137.peg, EC970264_RS15920, 869676.4.2132_15.peg